2702.269 (emmamglass/bacterialvaginosis_interactions): Galactose metabolism
Organism: Gardnerella vaginalis
7 reactions and 17 genes.
The model file names no subsystems; reactions are grouped by the subsystem or pathway that their identifiers have in BiGG, VMH, KEGG or MetaCyc, so a group may be only a fragment of its pathway.
Identifiers like gvg:HMPREF0421_21246 are KEGG genes, often of other species, which seem to stand in for this genome's matching genes.

1. Lactose galactohydrolase (rxn35560_c), EC 3.2.1.108
   beta-Lactose + H2O <=> beta D-Galactose + ALPHA-D-GLUCOSE  (cytosol)
   Genes: gvg:HMPREF0421_21246 or gvg:HMPREF0421_20100 or gvg:HMPREF0421_21247 or alus:STSP2_02529 or lrs:PX52LOC_03356

2. Sucrose Alpha-Glucohydrolase (rxn33488_c), EC 3.2.1.10, 3.2.1.20, 3.2.1.26
   Sucrose + H2O <=> D-Fructose + ALPHA-D-GLUCOSE  (cytosol)
   Genes: bfr:BF1397 or ane:AN27039_2097 or gvg:HMPREF0421_20204 or aft:BBF96_01660

3. Protein-N(pai)-phosphohistidine:sugar N(pai)-phosphotransferase (rxn15459_c), EC 2.7.1.69
   Protein N-pros-phosphohistidine + beta-Lactose <=> Lactose-6-phosphate + Protein histidine  (cytosol)
   Genes: erm:EYR00_14535

4. 4-epimerase (rxn38829_c), EC 5.1.3.2
   UDP-glucose <=> UDP-galactose  (cytosol)
   Genes: gvg:HMPREF0421_21174 or con:TQ29_09885

5. UDP-D-galactopyranose furanomutase (rxn00358_c), EC 5.4.99.9
   UDP-galactose <=> UDP-D-galacto-1,4-furanose  (cytosol)
   Genes: gvg:HMPREF0421_20414 or lacy:A4V08_23345

6. UDPglucose:alpha-D-galactose-1-phosphate uridylyltransferase (rxn00701_c), EC 2.7.7.12
   D-Galactose 1-phosphate + UDP-glucose <=> UDP-galactose + Glucose-1-phosphate  (cytosol)
   Genes: gvg:HMPREF0421_21097 or gvg:HMPREF0421_21183

7. ATP:D-galactose 1-phosphotransferase (rxn34770_c), EC 2.7.1.6
   ATP + Galactose <=> ADP + H+ + D-Galactose 1-phosphate  (cytosol)
   Genes: gvg:HMPREF0421_21182